# Methane metabolism - Bdellovibrio bacteriovorus W
KEGG pathway bbw00680
Organism: Bdellovibrio bacteriovorus W (Prokaryotes > Bacteria > Bdellovibrionota > Bdellovibrio)
The steps and any description are KEGG's general ones. This genome's genes are matched to them by orthology.
Class: Metabolism > Energy metabolism

Formaldehyde assimilation, serine pathway (module M00346, partly present)
(1) Glycine => L-Serine. 5,10-Methylenetetrahydrofolate + Glycine + H2O <=> Tetrahydrofolate + L-Serine (R00945, EC 2.1.2.1). Catalysed by glycine hydroxymethyltransferase: BDW_03115, BDW_07445.
(2) L-Serine => Hydroxypyruvate. L-Serine + Glyoxylate <=> Hydroxypyruvate + Glycine (R00588, EC 2.6.1.45). Catalysed by alanine-glyoxylate transaminase / serine-glyoxylate transaminase / serine-pyruvate transaminase: BDW_07780.
(3) Hydroxypyruvate => D-Glycerate. Reaction R01388. No gene is listed for this step.
(4) D-Glycerate => 2-Phospho-D-glycerate. Reaction R08572. No gene is listed for this step.
(5) 2-Phospho-D-glycerate <=> Phosphoenolpyruvate. 2-Phospho-D-glycerate <=> Phosphoenolpyruvate + H2O (R00658, EC 4.2.1.11). Catalysed by enolase 1/2/3: BDW_02720.
(6) Phosphoenolpyruvate => Oxaloacetate. Orthophosphate + Oxaloacetate <=> H2O + Phosphoenolpyruvate + CO2 (R00345, EC 4.1.1.31). Catalysed by phosphoenolpyruvate carboxylase: BDW_01240.
(7) Oxaloacetate => (S)-Malate. (S)-Malate + NAD+ <=> Oxaloacetate + NADH + H+ (R00342, EC 1.1.1.37). Catalysed by malate dehydrogenase: BDW_14015.
(8) (S)-Malate => L-Malyl-CoA. Reaction R01256. No gene is listed for this step.
(9) L-Malyl-CoA => Glyoxylate. Reaction R00473. No gene is listed for this step.
(10) Glyoxylate => Glycine. Reaction R00588 (BDW_07780), as in step 2 of module M00346.

Further reactions
Acetate <=> Acetyl-CoA. ATP + Acetate + CoA <=> AMP + Diphosphate + Acetyl-CoA (R00235, EC 6.2.1.1). Catalysed by acetyl-CoA synthetase: BDW_01760.
(2R)-3-Sulfolactate => 3-Sulfopyruvate. (2R)-3-Sulfolactate + NAD+ <=> 3-Sulfopyruvate + NADH + H+ (R07136, EC 1.1.1.37). Catalysed by malate dehydrogenase: BDW_14015.
Glycerone phosphate <=> D-Fructose 1,6-bisphosphate. D-Fructose 1,6-bisphosphate <=> Glycerone phosphate + D-Glyceraldehyde 3-phosphate (R01068, EC 4.1.2.13). Catalysed by fructose-bisphosphate aldolase, class I: BDW_08695.
D-Fructose 6-phosphate => D-Fructose 1,6-bisphosphate. ATP + D-Fructose 6-phosphate <=> ADP + D-Fructose 1,6-bisphosphate (R00756, EC 2.7.1.11). Catalysed by 6-phosphofructokinase 1: BDW_12510; 6-phosphofructokinase 2: BDW_07850.
3-Phospho-D-glycerate => 3-Phosphonooxypyruvate. 3-Phospho-D-glycerate + NAD+ <=> 3-Phosphonooxypyruvate + NADH + H+ (R01513, EC 1.1.1.95). Catalysed by D-3-phosphoglycerate dehydrogenase / 2-oxoglutarate reductase: BDW_04950, BDW_10575.
L-Serine => 5,10-Methylenetetrahydromethanopterin. L-Serine + 5,6,7,8-Tetrahydromethanopterin <=> 5,10-Methylenetetrahydromethanopterin + Glycine + H2O (R09099, EC 2.1.2.1). Catalysed by glycine hydroxymethyltransferase: BDW_03115, BDW_07445.
2-Phospho-D-glycerate <=> 3-Phospho-D-glycerate (R01518, EC 5.4.2.11). Catalysed by 2,3-bisphosphoglycerate-dependent phosphoglycerate mutase: BDW_09845.
S-(Hydroxymethyl)glutathione => S-Formylglutathione. S-(Hydroxymethyl)glutathione + NAD+ <=> S-Formylglutathione + NADH + H+ (R06983, EC 1.1.1.284). Catalysed by S-(hydroxymethyl)glutathione dehydrogenase / alcohol dehydrogenase: BDW_05780.
S-Formylglutathione => Formate. S-Formylglutathione + H2O <=> Formate + Glutathione (R00527, EC 3.1.2.12). Catalysed by S-formylglutathione hydrolase: BDW_05775.

Other genes on the map
BDW_04490: acetyl coenzyme
